Butirosin and neomycin biosynthesis in Listeria monocytogenes serotype 1/2a str. 10-0813
Subsystem of 1196166.3 (emmamglass/PATHGENN), a genome-scale metabolic model of Listeria monocytogenes serotype 1/2a str. 10-0813. It holds 3 reactions and 4 genes.
The model file names no subsystems; reactions are grouped by the subsystem or pathway that their identifiers have in BiGG, VMH, KEGG or MetaCyc, so a group may be only a fragment of its pathway.
Gene identifiers with a prefix, such as lmt:LMRG_01492, appear to be sequence matches in KEGG and can belong to other species.

- Butirosin B <=> Butirosin A in the cytosol. R08911 (EC 5.1.3.-), encoded by ag:BAE07069.
- NADPH + FMN + H+ <=> NADP + FMNH2 in the cytosol. FMN reductase (EC 1.5.1.-, 1.5.1.29, 1.5.1.38), encoded by lmt:LMRG_01492 or lmn:LM5578_1017 or lmt:LMRG_01265.
- NAD + FMNH2 <=> NADH + FMN + H+ in the cytosol. FMNH2:NAD+ oxidoreductase (EC 1.5.1.-, 1.5.1.29, 1.5.1.39), encoded by lmt:LMRG_01265.

Genes: lmt:LMRG_01492, lmn:LM5578_1017, lmt:LMRG_01265, ag:BAE07069